# De Novo Triacylglycerol Biosynthesis TG(20:3(5Z,8Z,11Z)/20:1(11Z)/24:1(15Z)) (SMP0172051)

Organism: Rattus norvegicus
Category: Metabolite Pathway / Metabolic
Propagated by homology from SMP0023161

## Reactions among these elements
1. Dihydroxyacetone phosphate + NADH => Glycerol 3-phosphate + NAD; catalysed by Glycerol-3-phosphate dehydrogenase [NAD(+)], cytoplasmic
2. Meadoyl-CoA + Glycerol 3-phosphate => Coenzyme A + LysoPA(20:3(5Z,8Z,11Z)/0:0); catalysed by Glycerol-3-phosphate acyltransferase (Gpat2)
3. LysoPA(20:3(5Z,8Z,11Z)/0:0) + Gondoyl-CoA => Coenzyme A + PA(20:3(5Z,8Z,11Z)/20:1(11Z)); catalysed by 1-Acyl-sn-glycerol-3-phosphate acyltransferase
4. PA(20:3(5Z,8Z,11Z)/20:1(11Z)) + Water => DG(20:3(5Z,8Z,11Z)/20:1(11Z)/0:0) + Phosphate; catalysed by Phosphatidate phosphatase
5. DG(20:3(5Z,8Z,11Z)/20:1(11Z)/0:0) + Nervonoyl-CoA => TG(20:3(5Z,8Z,11Z)/20:1(11Z)/24:1(15Z)) + Coenzyme A; catalysed by Diacylglycerol O-acyltransferase

## Proteins
Glycerol-3-phosphate dehydrogenase [NAD(+)], cytoplasmic (Gpd1, Q5I0F4)

## Metabolites
Coenzyme A; DG(20:3(5Z,8Z,11Z)/20:1(11Z)/0:0); Dihydroxyacetone phosphate; Glycerol 3-phosphate; Gondoyl-CoA; Hydrogen Ion; LysoPA(20:3(5Z,8Z,11Z)/0:0); Meadoyl-CoA; NAD; NADH; Nervonoyl-CoA; PA(20:3(5Z,8Z,11Z)/20:1(11Z)); Phosphate; TG(20:3(5Z,8Z,11Z)/20:1(11Z)/24:1(15Z)); Water

## Description
A triglyceride (TG, triacylglycerol, TAG, or triacylglyceride) is an ester derived from glycerol and three fatty acids. Triglycerides are the main constituents of body fat in humans and other animals, as well as vegetable fat. They are also present in the blood to enable the bidirectional transference of adipose fat and blood glucose from the liver, and are a major component of human skin oils. (Wikipedia) De novo biosynthesis of triglycerides is also known as the phosphatidic acid pathway, and it is mainly associated with the liver and adipose tissue. All membrane-localized enzymes are coloured dark green in the image. First, dihydroxyacetone phosphate (or glycerone phosphate) from glycolysis is used by the cytosolic enzyme glycerol-3-phosphate dehydrogenase [NAD(+)] to synthesize sn-glycerol 3-phosphate. Second, the mitochondrial outer membrane enzyme glycerol-3-phosphate acyltransferase esterifies an acyl-group to the sn-1 position of sn-glycerol 3-phosphate to form 1-acyl-sn-glycerol 3-phosphate (lysophosphatidic acid or LPA). The next three steps are localized to the endoplasmic reticulum membrane. The enzyme 1-acyl-sn-glycerol-3-phosphate acyltransferase converts LPA into phosphatidic acid (1,2-diacyl-sn-glycerol 3-phosphate) by esterifying an acyl-group to the sn-2 position of the glycerol backbone. Next, magnesium-dependent phosphatidate phosphatase catalyzes the conversion of phosphatidic acid into diacylglycerol. Last, the enzyme diacylglycerol O-acyltransferase synthesizes triacylglycerol from diacylglycerol and a fatty acyl-CoA.

## References
PMID 15057822, PMID 22673903